AGORA2 Escherichia coli KTE67: Methionine and cysteine metabolism
Organism: Escherichia coli KTE67
30 reactions and 45 genes.

- L-homoserine + Succinyl-CoA -> Coenzyme A + O-Succinyl-L-homoserine in the cytosol. homoserine O-succinyltransferase (EC 2.3.1.46), encoded by 1182674.3.444.peg.
- L-cysteine + O-Succinyl-L-homoserine <-> L-cystathionine + proton + Succinate in the cytosol. O-succinylhomoserine lyase reversible (EC 4.2.99.9), encoded by WP_000197205.1 or A1U7_RS20850.
- L-cystathionine + Water -> L-homocysteine + Ammonium + Pyruvate in the cytosol. cystathionine b-lyase (EC 4.4.1.8), encoded by 1182674.3.4184_18.peg.
- S-Adenosyl-L-homocysteine + Water <-> Adenosine + L-homocysteine in the cytosol. Adenosylhomocysteinase (EC 3.3.1.1), encoded by WP_000891621.1 or A1U7_RS21415 or WP_001007140.1.
- L-homocysteine + L-serine -> L-cystathionine + Water in the cytosol. Cystathionine Beta-Synthase (EC 4.2.1.22), encoded by 1182674.3.3418_5.peg or 1182674.3.3424_5.peg.
- 5-Methyltetrahydrofolate + L-homocysteine -> proton + L-methionine + 5,6,7,8-Tetrahydrofolate in the cytosol. Methionine Synthase (EC 2.1.1.13), encoded by 1182674.3.450.peg.
- ATP + Water + L-methionine -> S-Adenosyl-L-methionine + hydrogenphosphate + Diphosphate in the cytosol. Methionine Adenosyltransferase (EC 2.5.1.6), encoded by A1U7_RS26030 or A1U7_RS04215.
- 5 Methyltetrahydropteroyltri L glutamate + S-Adenosyl-L-homocysteine + proton <-> S-Adenosyl-L-methionine + Tetrahydropteroyltri L glutamate in the cytosol. Methyltransferase (EC 2.1.1.-), encoded by A1U7_RS21480 or WP_000153937.1.
- S-Adenosyl-L-methionine + (S)-Coclaurine <-> S-Adenosyl-L-homocysteine + proton + (S)-N-Methylcoclaurine in the cytosol. S-adenosyl-L-methionine:(S)-coclaurine-N-methyltransferase, encoded by WP_001286540.1 or A1U7_RS11175.
- S-Adenosyl-L-homocysteine + Water <-> Adenine + S-Ribosyl-L-homocysteine in the cytosol. S-adenosylhomocysteine nucleosidase reversible (EC 3.2.2.9), encoded by A1U7_RS17725 and A1U7_RS17725.
- S-Ribosyl-L-homocysteine -> 4,5-dihydroxy-2,3-pentanedione + L-homocysteine in the cytosol. S-ribosylhomocysteine cleavage enzyme (EC 4.4.1.21), encoded by A1U7_RS05475 or WP_001130208.1.
- 5 Methyltetrahydropteroyltri L glutamate + L-homocysteine -> L-methionine + Tetrahydropteroyltri L glutamate in the cytosol. 5 methyltetrahydropteroyltriglutamate homocysteine S methyltransferase (EC 2.1.1.14), encoded by 1182674.3.240_18.peg.
- Water + L-methionine -> 2-Oxobutanoate + Methanethiol + Ammonium in the cytosol. methionine g lyase (EC 4.4.1.11), encoded by A1U7_RS09400.
- Water + O-Succinyl-L-homoserine <-> 2-Oxobutanoate + proton + Ammonium + Succinate in the cytosol. O-succinylhomoserine lyase (elimination), reversible (EC 4.2.99.9), encoded by A1U7_RS20850 or WP_000197205.1.
- L-methionine <-> 2-Aminobut-2-enoate + Methanethiol in the cytosol. L-methionine methanethiol-lyase, encoded by A1U7_RS09400.
- L-Methionine Sulfoxide + Reduced thioredoxin <-> Water + L-methionine + Oxidized thioredoxin in the cytosol. L-methionine-S-oxide reductase, reversible (EC 1.8.4.13, 1.8.4.14), encoded by A1U7_RS19280.
- O-Acetyl-L-serine + Reduced thioredoxin + thiosulfate(2-) <-> Acetate + L-cysteine + proton + Sulfite + Oxidized thioredoxin in the cytosol. cysteine synthase (Thiosulfate) (EC 2.5.1.47), encoded by A1U7_RS06525.
- L-cysteine + Water -> Hydrogen sulfide + Ammonium + Pyruvate in the cytosol. Cysteine Desulfhydrase (EC 4.4.1.1), encoded by A1U7_RS03005 or WP_001314161.1.
- O-Acetyl-L-serine + Hydrogen sulfide -> Acetate + L-cysteine + proton in the cytosol. cysteine synthase (EC 2.5.1.47), encoded by 1182674.3.3418_5.peg or 1182674.3.3424_5.peg.
- 2-Oxoglutarate + L-cysteine <-> L-glutamate + 3-mercaptopyruvate in the cytosol. Cysteine Transaminase (EC 2.6.1.1, 2.6.1.3), encoded by WP_000612049.1.
- 2-keto-4-methylthiobutyrate + L-glutamate -> 2-Oxoglutarate + L-methionine in the cytosol. 2-keto-4-methylthiobutyrate transamination (EC 2.6.1.5, 2.6.1.57), encoded by A1U7_RS15700.
- 3-mercaptopyruvate + Sulfite -> Pyruvate + thiosulfate(2-) in the cytosol. 3-Mercaptopyruvate:Cyanide Sulfurtransferase (EC 2.8.1.2), encoded by A1U7_RS14970 or WP_000951218.1.
- 3-Sulfolactate <-> proton + Pyruvate + Sulfite in the cytosol. 3-sulfolactate bisulfite-lyase, encoded by A1U7_RS10675 or WP_001237802.1.
- 3-Mercaptolactate + Nicotinamide adenine dinucleotide <-> proton + 3-mercaptopyruvate + Nicotinamide adenine dinucleotide - reduced in the cytosol. 3-Mercaptolactate:NAD+ Oxidoreductase (EC 1.1.1.27), encoded by A1U7_RS03645 or A1U7_RS22675.
- hydrogen cyanide + 3-mercaptopyruvate -> proton + Pyruvate + thiocyanate in the cytosol. 3-Mercaptopyruvate Sulfurtransferase (EC 2.8.1.2), encoded by WP_000951218.1 or A1U7_RS14970.
- O-Acetyl-L-homoserine + L-cysteine -> Acetate + L-cystathionine + proton in the cytosol. O-Acetyl-L-homoserine succinate-lyase (adding cysteine) (EC 2.5.1.48), encoded by 1182674.3.370.peg.
- 3 S-Adenosyl-L-methionine <-> 3 5-Methylthioadenosine + 4 proton + Nicotianamine in the cytosol. S-adenosyl-L-methionine:S-adenosyl-L-methionine 3-amino-3-carboxypropyltransferase, encoded by A1U7_RS06525.
- Phosphoadenosine phosphosulfate + Reduced thioredoxin -> 2 proton + adenosine 3,5-bismonophosphate(4-) + Sulfite + Oxidized thioredoxin in the cytosol. RE3009C, encoded by (A1U7_RS05130 and unknown gene) or (WP_000526507.1 or WP_000213028.1 or WP_000534660.1).
- Acetyl-CoA + L-serine -> O-Acetyl-L-serine + Coenzyme A in the cytosol. Serine acetyltransferase (EC 2.3.1.30), encoded by 1182674.3.1257_4.peg or 1182674.3.6_1.peg.
- L-serine -> Ammonium + Pyruvate in the cytosol. L-Serine Ammonia-Lyase Ec:4.3.1.17, encoded by WP_000624295.1 or WP_000622140.1 or ((A1U7_RS02430 or A1U7_RS04955 or A1U7_RS09905) and (A1U7_RS04955 or A1U7_RS02430 or A1U7_RS09905)).